A KEGG organism pathway
Organism: Methanosarcina mazei S-6 (Prokaryotes > Archaea > Methanobacteriota > Methanosarcina)
The steps and any description are KEGG's general ones. This genome's genes are matched to them by orthology.

[Reaction sequence 1]
Step 1: CO2 => Formylmethanofuran. Formylmethanofuran + 2 Oxidized ferredoxin + H2O <=> Methanofuran + 2 Reduced ferredoxin + CO2 + 2 H+ (R03015, EC 1.2.7.12). Catalysed by formylmethanofuran dehydrogenase subunit A: MSMAS_2701, MSMAS_3102; formylmethanofuran dehydrogenase subunit B: MSMAS_1269, MSMAS_2700, MSMAS_3099; formylmethanofuran dehydrogenase subunit C: MSMAS_2702, MSMAS_3101; formylmethanofuran dehydrogenase subunit D: MSMAS_1268, MSMAS_2699, MSMAS_3100; 4Fe-4S ferredoxin: MSMAS_1273, MSMAS_3103; 4Fe-4S ferredoxin: MSMAS_1270, MSMAS_2857; formylmethanofuran dehydrogenase subunit E: MSMAS_3065, MSMAS_3104.
Step 2: Formylmethanofuran => 5-Formyl-5,6,7,8-tetrahydromethanopterin. Formylmethanofuran + 5,6,7,8-Tetrahydromethanopterin <=> Methanofuran + 5-Formyl-5,6,7,8-tetrahydromethanopterin (R03390, EC 2.3.1.101). Catalysed by formylmethanofuran--tetrahydromethanopterin N-formyltransferase: MSMAS_3341.
Step 3: 5-Formyl-5,6,7,8-tetrahydromethanopterin <=> 5,10-Methenyltetrahydromethanopterin. 5,10-Methenyltetrahydromethanopterin + H2O <=> 5-Formyl-5,6,7,8-tetrahydromethanopterin + H+ (R03464, EC 3.5.4.27). Catalysed by methenyltetrahydromethanopterin cyclohydrolase: MSMAS_2053.
Step 4: 5,10-Methenyltetrahydromethanopterin => 5,10-Methylenetetrahydromethanopterin. 5,10-Methylenetetrahydromethanopterin + Coenzyme F420 + H+ <=> 5,10-Methenyltetrahydromethanopterin + Reduced coenzyme F420 (R04456, EC 1.5.98.1). Catalysed by methylenetetrahydromethanopterin dehydrogenase: MSMAS_0195.
Step 5: 5,10-Methylenetetrahydromethanopterin => 5-Methyl-5,6,7,8-tetrahydromethanopterin. 5,10-Methylenetetrahydromethanopterin + Reduced coenzyme F420 <=> 5-Methyl-5,6,7,8-tetrahydromethanopterin + Coenzyme F420 (R04464, EC 1.5.98.2). Catalysed by 5,10-methylenetetrahydromethanopterin reductase: MSMAS_0681.
Step 6: 5-Methyl-5,6,7,8-tetrahydromethanopterin + Coenzyme M <=> 2-(Methylthio)ethanesulfonate. 5-Methyl-5,6,7,8-tetrahydromethanopterin + Coenzyme M + 2 Sodium cation(side 1) <=> 5,6,7,8-Tetrahydromethanopterin + 2-(Methylthio)ethanesulfonate + 2 Sodium cation(side 2) (R04347, EC 7.2.1.4). Catalysed by tetrahydromethanopterin S-methyltransferase subunit A: MSMAS_1046, MSMAS_2444, MSMAS_3125; tetrahydromethanopterin S-methyltransferase subunit B: MSMAS_3124; tetrahydromethanopterin S-methyltransferase subunit C: MSMAS_3123; tetrahydromethanopterin S-methyltransferase subunit D: MSMAS_3122; tetrahydromethanopterin S-methyltransferase subunit E: MSMAS_3121; tetrahydromethanopterin S-methyltransferase subunit F: MSMAS_3126; tetrahydromethanopterin S-methyltransferase subunit G: MSMAS_3127; tetrahydromethanopterin S-methyltransferase subunit H: MSMAS_1045, MSMAS_3128.
Step 7: 2-(Methylthio)ethanesulfonate + Coenzyme B => Methane + Coenzyme M 7-mercaptoheptanoylthreonine-phosphate heterodisulfide. Coenzyme B + 2-(Methylthio)ethanesulfonate <=> Coenzyme M 7-mercaptoheptanoylthreonine-phosphate heterodisulfide + Methane (R04541, EC 2.8.4.1). Catalysed by methyl-coenzyme M reductase alpha subunit: MSMAS_0073; methyl-coenzyme M reductase beta subunit: MSMAS_0069; methyl-coenzyme M reductase gamma subunit: MSMAS_0072.
Step 8: Coenzyme M 7-mercaptoheptanoylthreonine-phosphate heterodisulfide => Coenzyme B + Coenzyme M. Coenzyme B + Coenzyme M + 2 Oxidized ferredoxin <=> Coenzyme M 7-mercaptoheptanoylthreonine-phosphate heterodisulfide + 2 Reduced ferredoxin + 2 H+ (R11931, EC 1.8.7.3). Catalysed by heterodisulfide reductase subunit A2: MSMAS_1272; heterodisulfide reductase subunit B2: MSMAS_0319; heterodisulfide reductase subunit C2: MSMAS_0320; heterodisulfide reductase subunit A1: MSMAS_0915; heterodisulfide reductase subunit B1: MSMAS_0913; heterodisulfide reductase subunit C1: MSMAS_0914. Alternatively: Coenzyme M 7-mercaptoheptanoylthreonine-phosphate heterodisulfide + Dihydromethanophenazine <=> Coenzyme B + Coenzyme M + Methanophenazine (R04540, EC 1.8.98.1). Catalysed by heterodisulfide reductase subunit D: MSMAS_2838; heterodisulfide reductase subunit E: MSMAS_2839. Alternatively: Coenzyme B + Coenzyme M + 2 Coenzyme F420 + 2 Reduced ferredoxin + 2 H+ <=> Coenzyme M 7-mercaptoheptanoylthreonine-phosphate heterodisulfide + 2 Reduced coenzyme F420 + 2 Oxidized ferredoxin (R11928, EC 1.8.98.4). Catalysed by heterodisulfide reductase subunit A2: MSMAS_1272; heterodisulfide reductase subunit B2: MSMAS_0319; heterodisulfide reductase subunit C2: MSMAS_0320. Alternatively: Coenzyme B + Coenzyme M + 2 Reduced ferredoxin + 2 H+ <=> Coenzyme M 7-mercaptoheptanoylthreonine-phosphate heterodisulfide + 2 Oxidized ferredoxin + 2 Hydrogen (R11943, EC 1.8.98.5). Catalysed by heterodisulfide reductase subunit A2: MSMAS_1272; heterodisulfide reductase subunit B2: MSMAS_0319; heterodisulfide reductase subunit C2: MSMAS_0320. Alternatively: Coenzyme B + Coenzyme M + 2 Reduced ferredoxin + 2 CO2 + 2 H+ <=> Coenzyme M 7-mercaptoheptanoylthreonine-phosphate heterodisulfide + 2 Oxidized ferredoxin + 2 Formate (R11944, EC 1.8.98.6). Catalysed by heterodisulfide reductase subunit A2: MSMAS_1272; heterodisulfide reductase subunit B2: MSMAS_0319; heterodisulfide reductase subunit C2: MSMAS_0320.

[Reaction sequence 2]
Step 1: Acetate <=> Acetyl phosphate. ATP + Acetate <=> ADP + Acetyl phosphate (R00315, EC 2.7.2.1). Catalysed by acetate kinase: MSMAS_0811.
Step 2: Acetyl phosphate <=> Acetyl-CoA. Acetyl-CoA + Orthophosphate <=> CoA + Acetyl phosphate (R00230, EC 2.3.1.8). Catalysed by phosphate acetyltransferase: MSMAS_0810.
Alternative to steps 1-2: Acetate <=> Acetyl-CoA. ATP + Acetate + CoA <=> AMP + Diphosphate + Acetyl-CoA (R00235, EC 6.2.1.1). Catalysed by acetyl-CoA synthetase: MSMAS_1509.
Step 3: Acetyl-CoA => 5-Methyl-5,6,7,8-tetrahydromethanopterin. Acetyl-CoA + 5,6,7,8-Tetrahydromethanopterin <=> CoA + 5-Methyl-5,6,7,8-tetrahydromethanopterin + CO (R09096). Catalysed by acetyl-CoA decarbonylase/synthase, CODH/ACS complex subunit beta: MSMAS_0628, MSMAS_2598; acetyl-CoA decarbonylase/synthase, CODH/ACS complex subunit delta: MSMAS_0626, MSMAS_2600; acetyl-CoA decarbonylase/synthase, CODH/ACS complex subunit gamma: MSMAS_0625, MSMAS_2601.
Step 4: 5-Methyl-5,6,7,8-tetrahydromethanopterin + Coenzyme M <=> 2-(Methylthio)ethanesulfonate. Reaction R04347 (MSMAS_1046, MSMAS_2444, MSMAS_3125, MSMAS_3124, MSMAS_3123, MSMAS_3122, MSMAS_3121, MSMAS_3126, MSMAS_3127, MSMAS_1045, MSMAS_3128), as in step 6 of reaction sequence 1.
Step 5: 2-(Methylthio)ethanesulfonate + Coenzyme B => Methane + Coenzyme M 7-mercaptoheptanoylthreonine-phosphate heterodisulfide. Reaction R04541 (MSMAS_0073, MSMAS_0069, MSMAS_0072), as in step 7 of reaction sequence 1.
Step 6: Coenzyme M 7-mercaptoheptanoylthreonine-phosphate heterodisulfide => Coenzyme B + Coenzyme M. Reaction R11931 (MSMAS_1272, MSMAS_0319, MSMAS_0320, MSMAS_0915, MSMAS_0913, MSMAS_0914), as in step 8 of reaction sequence 1. Alternatively: Reaction R04540 (MSMAS_2838, MSMAS_2839), as in step 8 of reaction sequence 1. Alternatively: Reaction R11928 (MSMAS_1272, MSMAS_0319, MSMAS_0320), as in step 8 of reaction sequence 1. Alternatively: Reaction R11943 (MSMAS_1272, MSMAS_0319, MSMAS_0320), as in step 8 of reaction sequence 1. Alternatively: Reaction R11944 (MSMAS_1272, MSMAS_0319, MSMAS_0320), as in step 8 of reaction sequence 1.

[Reaction sequence 3]
Step 1: Methylamine => 2-(Methylthio)ethanesulfonate. Methylamine + Coenzyme M <=> Ammonia + 2-(Methylthio)ethanesulfonate (R09998, EC 2.1.1.247, 2.1.1.248). Catalysed by [methyl-Co(III) methylamine-specific corrinoid protein]:coenzyme M methyltransferase: MSMAS_3225; methylamine---corrinoid protein Co-methyltransferase: MSMAS_1346, MSMAS_3227; monomethylamine corrinoid protein: MSMAS_1347, MSMAS_3226.
Step 2: New starting compound: Dimethylamine => 2-(Methylthio)ethanesulfonate. Dimethylamine + Coenzyme M <=> 2-(Methylthio)ethanesulfonate + Methylamine (R09999, EC 2.1.1.247, 2.1.1.249). Catalysed by [methyl-Co(III) methylamine-specific corrinoid protein]:coenzyme M methyltransferase: MSMAS_3225; dimethylamine---corrinoid protein Co-methyltransferase: MSMAS_1746, MSMAS_2635, MSMAS_2980; dimethylamine corrinoid protein: MSMAS_1747, MSMAS_2634, MSMAS_2985.
Step 3: New starting compound: Trimethylamine => 2-(Methylthio)ethanesulfonate. Trimethylamine + Coenzyme M <=> 2-(Methylthio)ethanesulfonate + Dimethylamine (R09124, EC 2.1.1.247, 2.1.1.250). Catalysed by [methyl-Co(III) methylamine-specific corrinoid protein]:coenzyme M methyltransferase: MSMAS_3225; trimethylamine---corrinoid protein Co-methyltransferase: MSMAS_2636, MSMAS_2984; trimethylamine corrinoid protein: MSMAS_0244, MSMAS_2637, MSMAS_2983.
Step 4: 2-(Methylthio)ethanesulfonate + Coenzyme B => Methane + Coenzyme M 7-mercaptoheptanoylthreonine-phosphate heterodisulfide. Reaction R04541 (MSMAS_0073, MSMAS_0069, MSMAS_0072), as in step 7 of reaction sequence 1.
Step 5: Coenzyme M 7-mercaptoheptanoylthreonine-phosphate heterodisulfide => Coenzyme B. Reaction R11931 (MSMAS_1272, MSMAS_0319, MSMAS_0320, MSMAS_0915, MSMAS_0913, MSMAS_0914), as in step 8 of reaction sequence 1. Alternatively: Reaction R04540 (MSMAS_2838, MSMAS_2839), as in step 8 of reaction sequence 1. Alternatively: Reaction R11928 (MSMAS_1272, MSMAS_0319, MSMAS_0320), as in step 8 of reaction sequence 1. Alternatively: Reaction R11943 (MSMAS_1272, MSMAS_0319, MSMAS_0320), as in step 8 of reaction sequence 1. Alternatively: Reaction R11944 (MSMAS_1272, MSMAS_0319, MSMAS_0320), as in step 8 of reaction sequence 1.

[Reaction sequence 4]
Step 1: 2-Oxoglutarate + Acetyl-CoA => (R)-2-Hydroxybutane-1,2,4-tricarboxylate. Acetyl-CoA + H2O + 2-Oxoglutarate <=> (R)-2-Hydroxybutane-1,2,4-tricarboxylate + CoA (R00271, EC 2.3.3.14). Catalysed by methanogen homocitrate synthase: MSMAS_1942.
Step 2: (R)-2-Hydroxybutane-1,2,4-tricarboxylate => (Z)-But-1-ene-1,2,4-tricarboxylate. (R)-2-Hydroxybutane-1,2,4-tricarboxylate <=> (Z)-But-1-ene-1,2,4-tricarboxylate + H2O (R03444, EC 4.2.1.114). Catalysed by methanogen homoaconitase large subunit: MSMAS_0894; methanogen homoaconitase small subunit: MSMAS_0664.
Step 3: (Z)-But-1-ene-1,2,4-tricarboxylate => Homoisocitrate. Homoisocitrate <=> (Z)-But-1-ene-1,2,4-tricarboxylate + H2O (R04371, EC 4.2.1.114). Catalysed by methanogen homoaconitase large subunit: MSMAS_0894; methanogen homoaconitase small subunit: MSMAS_0664.
Alternative to steps 2-3: (R)-2-Hydroxybutane-1,2,4-tricarboxylate <=> Homoisocitrate (R09720, EC 4.2.1.114). Catalysed by methanogen homoaconitase large subunit: MSMAS_0894; methanogen homoaconitase small subunit: MSMAS_0664.
Step 4: Homoisocitrate => 2-Oxoadipate. Homoisocitrate + NAD+ <=> 2-Oxoadipate + CO2 + NADH + H+ (R01934, EC 1.1.1.87). Catalysed by methanogen homoisocitrate dehydrogenase: MSMAS_0667.
Step 5: 2-Oxoadipate + Acetyl-CoA => (R)-(Homo)2-citrate. 2-Oxoadipate + Acetyl-CoA + H2O <=> (R)-(Homo)2-citrate + CoA (R08331, EC 2.3.3.-). Catalysed by methanogen homocitrate synthase: MSMAS_1942.
Step 6: (R)-(Homo)2-citrate => cis-(Homo)2-aconitate. (R)-(Homo)2-citrate <=> cis-(Homo)2-aconitate + H2O (R10392, EC 4.2.1.114). Catalysed by methanogen homoaconitase large subunit: MSMAS_0894; methanogen homoaconitase small subunit: MSMAS_0664.
Step 7: cis-(Homo)2-aconitate => (-)-threo-Iso(homo)2-citrate. cis-(Homo)2-aconitate + H2O <=> (-)-threo-Iso(homo)2-citrate (R10393, EC 4.2.1.114). Catalysed by methanogen homoaconitase large subunit: MSMAS_0894; methanogen homoaconitase small subunit: MSMAS_0664.
Alternative to steps 6-7: (R)-(Homo)2-citrate <=> (-)-threo-Iso(homo)2-citrate (R10391, EC 4.2.1.114). Catalysed by methanogen homoaconitase large subunit: MSMAS_0894; methanogen homoaconitase small subunit: MSMAS_0664.
Step 8: (-)-threo-Iso(homo)2-citrate => 2-Oxopimelate. (-)-threo-Iso(homo)2-citrate + NAD+ <=> 2-Oxopimelate + CO2 + NADH + H+ (R08214, EC 1.1.1.-). Catalysed by methanogen homoisocitrate dehydrogenase: MSMAS_0667.
Step 9: 2-Oxopimelate + Acetyl-CoA => (R)-(Homo)3-citrate. 2-Oxopimelate + Acetyl-CoA + H2O <=> (R)-(Homo)3-citrate + CoA (R08332, EC 2.3.3.-). Catalysed by methanogen homocitrate synthase: MSMAS_1942.
Step 10: (R)-(Homo)3-citrate => cis-(Homo)3-aconitate. (R)-(Homo)3-citrate <=> cis-(Homo)3-aconitate + H2O (R10395, EC 4.2.1.114). Catalysed by methanogen homoaconitase large subunit: MSMAS_0894; methanogen homoaconitase small subunit: MSMAS_0664.
Step 11: cis-(Homo)3-aconitate => (-)-threo-Iso(homo)3-citrate. cis-(Homo)3-aconitate + H2O <=> (-)-threo-Iso(homo)3-citrate (R10396, EC 4.2.1.114). Catalysed by methanogen homoaconitase large subunit: MSMAS_0894; methanogen homoaconitase small subunit: MSMAS_0664.
Alternative to steps 10-11: (R)-(Homo)3-citrate <=> (-)-threo-Iso(homo)3-citrate (R10394, EC 4.2.1.114). Catalysed by methanogen homoaconitase large subunit: MSMAS_0894; methanogen homoaconitase small subunit: MSMAS_0664.
Step 12: (-)-threo-Iso(homo)3-citrate => 2-Oxosuberate. (-)-threo-Iso(homo)3-citrate + NAD+ <=> 2-Oxosuberate + CO2 + NADH + H+ (R08215, EC 1.1.1.-). Catalysed by methanogen homoisocitrate dehydrogenase: MSMAS_0667.

[Reaction sequence 5]
Step 1: 5-Amino-6-(1-D-ribitylamino)uracil => 5-Amino-5-(4-hydroxybenzyl)-6-(D-ribitylimino)-5,6-dihydrouracil. 5-Amino-6-(1-D-ribitylamino)uracil + L-Tyrosine + S-Adenosyl-L-methionine <=> 5-Amino-5-(4-hydroxybenzyl)-6-(D-ribitylimino)-5,6-dihydrouracil + Iminoglycine + L-Methionine + 5'-Deoxyadenosine (R12161, EC 2.5.1.147). Catalysed by 5-amino-6-(D-ribitylamino)uracil---L-tyrosine 4-hydroxyphenyl transferase: MSMAS_2206, MSMAS_2207.
Step 2: 5-Amino-5-(4-hydroxybenzyl)-6-(D-ribitylimino)-5,6-dihydrouracil => 7,8-Didemethyl-8-hydroxy-5-deazariboflavin. 5-Amino-5-(4-hydroxybenzyl)-6-(D-ribitylimino)-5,6-dihydrouracil + S-Adenosyl-L-methionine <=> 7,8-Didemethyl-8-hydroxy-5-deazariboflavin + Ammonia + L-Methionine + 5'-Deoxyadenosine (R12162, EC 4.3.1.32). Catalysed by 7,8-didemethyl-8-hydroxy-5-deazariboflavin synthase: MSMAS_2208.
Step 3: New starting compound: (2S)-2-Phospholactate => (2S)-Lactyl-2-diphospho-5'-guanosine. (2S)-2-Phospholactate + GTP <=> (2S)-Lactyl-2-diphospho-5'-guanosine + Diphosphate (R09397, EC 2.7.7.68). Catalysed by 2-phospho-L-lactate/phosphoenolpyruvate guanylyltransferase: MSMAS_2205.
Step 4: (2S)-Lactyl-2-diphospho-5'-guanosine + 7,8-Didemethyl-8-hydroxy-5-deazariboflavin => Coenzyme F420-0. 7,8-Didemethyl-8-hydroxy-5-deazariboflavin + (2S)-Lactyl-2-diphospho-5'-guanosine <=> Coenzyme F420-0 + GMP (R09398, EC 2.7.8.28). Catalysed by LPPG:FO 2-phospho-L-lactate transferase: MSMAS_2813.
Step 5: Coenzyme F420-0 => Coenzyme F420-1. Coenzyme F420-0 + GTP + L-Glutamate <=> Coenzyme F420-1 + GDP + Orthophosphate (R09399, EC 6.3.2.31). Catalysed by coenzyme F420-0:L-glutamate ligase / coenzyme F420-1:gamma-L-glutamate ligase: MSMAS_3242.
Step 6: Coenzyme F420-1 => Coenzyme F420. Coenzyme F420-1 + GTP + L-Glutamate <=> Coenzyme F420 + GDP + Orthophosphate (R09400, EC 6.3.2.34). Catalysed by coenzyme F420-0:L-glutamate ligase / coenzyme F420-1:gamma-L-glutamate ligase: MSMAS_3242.

[Reaction sequence 6]
Step 1: D-Glyceraldehyde 3-phosphate => (5-Formylfuran-3-yl)methyl phosphate. (5-Formylfuran-3-yl)methyl phosphate + Orthophosphate + 2 H2O <=> 2 D-Glyceraldehyde 3-phosphate (R10935, EC 4.2.3.153). Catalysed by (5-formylfuran-3-yl)methyl phosphate synthase: MSMAS_0189.
Step 2: (5-Formylfuran-3-yl)methyl phosphate => [5-(Aminomethyl)furan-3-yl]methyl phosphate. (5-Formylfuran-3-yl)methyl phosphate + L-Alanine <=> [5-(Aminomethyl)furan-3-yl]methyl phosphate + Pyruvate (R11038, EC 2.6.1.108). Catalysed by (5-formylfuran-3-yl)methyl phosphate transaminase: MSMAS_2883.
Step 3: [5-(Aminomethyl)furan-3-yl]methyl phosphate => [5-(Aminomethyl)furan-3-yl]methyl diphosphate. [5-(Aminomethyl)furan-3-yl]methyl phosphate + ATP <=> [5-(Aminomethyl)furan-3-yl]methyl diphosphate + ADP (R11039, EC 2.7.4.31). Catalysed by 5-(aminomethyl)-3-furanmethanol phosphate kinase: MSMAS_2191.
Step 4: New starting compound: L-Tyrosine => Tyramine. L-Tyrosine <=> Tyramine + CO2 (R00736, EC 4.1.1.25). Catalysed by tyrosine decarboxylase / aspartate 1-decarboxylase: MSMAS_3345.
Step 5: Tyramine => gamma-Glutamyltyramine. ATP + Tyramine + L-Glutamate <=> ADP + Orthophosphate + gamma-Glutamyltyramine (R10902, EC 6.3.4.24). Catalysed by tyramine---L-glutamate ligase: MSMAS_2193.
Step 6: [5-(Aminomethyl)furan-3-yl]methyl diphosphate + gamma-Glutamyltyramine => (4-{4-[2-(gamma-L-Glutamylamino)ethyl]phenoxymethyl}furan-2-yl)methanamine. [5-(Aminomethyl)furan-3-yl]methyl diphosphate + gamma-Glutamyltyramine <=> (4-{4-[2-(gamma-L-Glutamylamino)ethyl]phenoxymethyl}furan-2-yl)methanamine + Diphosphate (R11040, EC 2.5.1.131). Catalysed by (4-(4-[2-(gamma-L-glutamylamino)ethyl]phenoxymethyl)furan-2-yl)methanamine synthase: MSMAS_2192.

[Reaction sequence 7]
Step 1: 3-Phospho-D-glycerate => 3-Phosphonooxypyruvate. 3-Phospho-D-glycerate + NAD+ <=> 3-Phosphonooxypyruvate + NADH + H+ (R01513, EC 1.1.1.95). Catalysed by D-3-phosphoglycerate dehydrogenase / 2-oxoglutarate reductase: MSMAS_2926.
Step 2: 3-Phosphonooxypyruvate => O-Phospho-L-serine. O-Phospho-L-serine + 2-Oxoglutarate <=> 3-Phosphonooxypyruvate + L-Glutamate (R04173, EC 2.6.1.52). Catalysed by phosphoserine aminotransferase: MSMAS_1804.
Step 3: O-Phospho-L-serine => L-Serine. O-Phospho-L-serine + H2O <=> L-Serine + Orthophosphate (R00582, EC 3.1.3.3). Catalysed by phosphoserine phosphatase: MSMAS_0196.

[Reaction sequence 8]
Step 1: CO2 <=> CO. CO + H2O + 2 Oxidized ferredoxin <=> CO2 + 2 Reduced ferredoxin + 2 H+ (R07157, EC 1.2.7.4). Catalysed by anaerobic carbon-monoxide dehydrogenase, CODH/ACS complex subunit alpha: MSMAS_0630, MSMAS_2596; anaerobic carbon-monoxide dehydrogenase, CODH/ACS complex subunit epsilon: MSMAS_0629, MSMAS_2597; anaerobic carbon-monoxide dehydrogenase iron sulfur subunit: MSMAS_1211; anaerobic carbon-monoxide dehydrogenase catalytic subunit: MSMAS_1212, MSMAS_2399.
Step 2: CO => Acetyl-CoA. Reaction R09096 (MSMAS_0628, MSMAS_2598, MSMAS_0626, MSMAS_2600, MSMAS_0625, MSMAS_2601), as in step 3 of reaction sequence 2. Alternatively: Acetyl-CoA + Tetrahydrosarcinapterin <=> CoA + 5-Methyl-H4SPT + CO (R10219). Catalysed by acetyl-CoA decarbonylase/synthase, CODH/ACS complex subunit beta: MSMAS_0628, MSMAS_2598; acetyl-CoA decarbonylase/synthase, CODH/ACS complex subunit delta: MSMAS_0626, MSMAS_2600; acetyl-CoA decarbonylase/synthase, CODH/ACS complex subunit gamma: MSMAS_0625, MSMAS_2601.

[Further reactions]
Glycine => L-Serine. 5,10-Methylenetetrahydrofolate + Glycine + H2O <=> Tetrahydrofolate + L-Serine (R00945, EC 2.1.2.1). Catalysed by glycine hydroxymethyltransferase: MSMAS_0861.
2-Phospho-D-glycerate <=> Phosphoenolpyruvate. 2-Phospho-D-glycerate <=> Phosphoenolpyruvate + H2O (R00658, EC 4.2.1.11). Catalysed by enolase 1/2/3: MSMAS_1890.
Phosphoenolpyruvate => Oxaloacetate. Orthophosphate + Oxaloacetate <=> H2O + Phosphoenolpyruvate + CO2 (R00345, EC 4.1.1.31). Catalysed by phosphoenolpyruvate carboxylase: MSMAS_1474.
Oxaloacetate => (S)-Malate. (S)-Malate + NAD+ <=> Oxaloacetate + NADH + H+ (R00342, EC 1.1.1.37). Catalysed by malate dehydrogenase: MSMAS_2716.
(2R)-3-Sulfolactate => 3-Sulfopyruvate. (2R)-3-Sulfolactate + NAD+ <=> 3-Sulfopyruvate + NADH + H+ (R07136, EC 1.1.1.37). Catalysed by malate dehydrogenase: MSMAS_2716.
3-Sulfopyruvate => Sulfoacetaldehyde. 3-Sulfopyruvate <=> Sulfoacetaldehyde + CO2 (R05774, EC 4.1.1.79). Catalysed by sulfopyruvate decarboxylase: MSMAS_1198.
Sulfoacetaldehyde => Coenzyme M. [Protein]-S-sulfanyl-L-cysteine + Sulfoacetaldehyde + 4 Reduced ferredoxin + 4 H+ <=> [Protein]-L-cysteine + Coenzyme M + 4 Oxidized ferredoxin (R09153, EC 2.8.1.17). Catalysed by sulfoacetaldehyde sulfurtransferase: MSMAS_1197.
Glycerone phosphate <=> D-Fructose 1,6-bisphosphate. D-Fructose 1,6-bisphosphate <=> Glycerone phosphate + D-Glyceraldehyde 3-phosphate (R01068, EC 4.1.2.13). Catalysed by fructose-bisphosphate aldolase / 6-deoxy-5-ketofructose 1-phosphate synthase: MSMAS_0603; fructose-bisphosphate aldolase / 2-amino-3,7-dideoxy-D-threo-hept-6-ulosonate synthase: MSMAS_0045, MSMAS_3044.
D-Fructose 1,6-bisphosphate => D-Fructose 6-phosphate. D-Fructose 1,6-bisphosphate + H2O <=> D-Fructose 6-phosphate + Orthophosphate (R00762, EC 3.1.3.11). Catalysed by fructose-1,6-bisphosphatase II: MSMAS_2508.
D-Ribulose 5-phosphate + Formaldehyde <=> D-arabino-Hex-3-ulose 6-phosphate (R05338, EC 4.1.2.43). Catalysed by bifunctional enzyme Fae/Hps: MSMAS_0037; 3-hexulose-6-phosphate synthase / 6-phospho-3-hexuloisomerase: MSMAS_0097.
D-arabino-Hex-3-ulose 6-phosphate <=> D-Fructose 6-phosphate (R05339, EC 5.3.1.27). Catalysed by 6-phospho-3-hexuloisomerase: MSMAS_2332; 3-hexulose-6-phosphate synthase / 6-phospho-3-hexuloisomerase: MSMAS_0097.
Methanol => 2-(Methylthio)ethanesulfonate. Methanol + Coenzyme M <=> 2-(Methylthio)ethanesulfonate + H2O (R09098, EC 2.1.1.246, 2.1.1.90). Catalysed by methanol---5-hydroxybenzimidazolylcobamide Co-methyltransferase: MSMAS_0227, MSMAS_1126, MSMAS_3023; [methyl-Co(III) methanol/glycine betaine-specific corrinoid protein]:coenzyme M methyltransferase: MSMAS_0231, MSMAS_0801, MSMAS_1125, MSMAS_2752; methanol corrinoid protein: MSMAS_0228, MSMAS_1127, MSMAS_3022.
L-Serine => 5,10-Methylenetetrahydromethanopterin. L-Serine + 5,6,7,8-Tetrahydromethanopterin <=> 5,10-Methylenetetrahydromethanopterin + Glycine + H2O (R09099, EC 2.1.2.1). Catalysed by glycine hydroxymethyltransferase: MSMAS_0861.
2-Phospho-D-glycerate <=> 3-Phospho-D-glycerate (R01518, EC 5.4.2.11, 5.4.2.12). Catalysed by 2,3-bisphosphoglycerate-dependent phosphoglycerate mutase: MSMAS_1687; 2,3-bisphosphoglycerate-independent phosphoglycerate mutase: MSMAS_0401; 2,3-bisphosphoglycerate-independent phosphoglycerate mutase: MSMAS_3245.
Phosphoenolpyruvate => Enolpyruvoyl-2-diphospho-5'-guanosine. Phosphoenolpyruvate + GTP <=> Enolpyruvoyl-2-diphospho-5'-guanosine + Diphosphate (R12646, EC 2.7.7.105). Catalysed by 2-phospho-L-lactate/phosphoenolpyruvate guanylyltransferase: MSMAS_2205.
Enolpyruvoyl-2-diphospho-5'-guanosine + 7,8-Didemethyl-8-hydroxy-5-deazariboflavin => Dehydro coenzyme F420-0. Enolpyruvoyl-2-diphospho-5'-guanosine + 7,8-Didemethyl-8-hydroxy-5-deazariboflavin <=> GMP + Dehydro coenzyme F420-0 (R12648, EC 2.7.8.28). Catalysed by LPPG:FO 2-phospho-L-lactate transferase: MSMAS_2813.
Formylmethanofuran => Formate. Formylmethanofuran + H2O <=> Formate + Methanofuran (R08060, EC 1.2.7.12). Catalysed by formylmethanofuran dehydrogenase subunit A: MSMAS_2701, MSMAS_3102; formylmethanofuran dehydrogenase subunit B: MSMAS_1269, MSMAS_2700, MSMAS_3099; formylmethanofuran dehydrogenase subunit C: MSMAS_2702, MSMAS_3101; formylmethanofuran dehydrogenase subunit D: MSMAS_1268, MSMAS_2699, MSMAS_3100; 4Fe-4S ferredoxin: MSMAS_1273, MSMAS_3103; 4Fe-4S ferredoxin: MSMAS_1270, MSMAS_2857; formylmethanofuran dehydrogenase subunit E: MSMAS_3065, MSMAS_3104.
Links Coenzyme M + 5-Methyl-H4SPT and 2-(Methylthio)ethanesulfonate + Tetrahydrosarcinapterin. 5-Methyl-H4SPT + Coenzyme M + 2 Sodium cation(side 1) <=> Tetrahydrosarcinapterin + 2-(Methylthio)ethanesulfonate + 2 Sodium cation(side 2) (R12291, EC 7.2.1.4). Catalysed by tetrahydromethanopterin S-methyltransferase subunit A: MSMAS_1046, MSMAS_2444, MSMAS_3125; tetrahydromethanopterin S-methyltransferase subunit B: MSMAS_3124; tetrahydromethanopterin S-methyltransferase subunit C: MSMAS_3123; tetrahydromethanopterin S-methyltransferase subunit D: MSMAS_3122; tetrahydromethanopterin S-methyltransferase subunit E: MSMAS_3121; tetrahydromethanopterin S-methyltransferase subunit F: MSMAS_3126; tetrahydromethanopterin S-methyltransferase subunit G: MSMAS_3127; tetrahydromethanopterin S-methyltransferase subunit H: MSMAS_1045, MSMAS_3128.
Acetyl-CoA => Pyruvate. 2 Reduced ferredoxin + Acetyl-CoA + CO2 + 2 H+ <=> 2 Oxidized ferredoxin + Pyruvate + CoA (R01196, EC 1.2.7.1). Catalysed by pyruvate ferredoxin oxidoreductase alpha subunit: MSMAS_3323; pyruvate ferredoxin oxidoreductase beta subunit: MSMAS_3324; pyruvate ferredoxin oxidoreductase delta subunit: MSMAS_3322; pyruvate ferredoxin oxidoreductase gamma subunit: MSMAS_3321.
Pyruvate => Phosphoenolpyruvate. ATP + Pyruvate + H2O <=> AMP + Phosphoenolpyruvate + Orthophosphate (R00199, EC 2.7.9.2). Catalysed by pyruvate, water dikinase: MSMAS_1984.
Coenzyme F420 => Reduced coenzyme F420. Coenzyme F420 + Hydrogen <=> Reduced coenzyme F420 (R03025, EC 1.12.98.1). Catalysed by coenzyme F420 hydrogenase subunit alpha: MSMAS_1645; coenzyme F420 hydrogenase subunit beta: MSMAS_0087, MSMAS_0334, MSMAS_1648; coenzyme F420 hydrogenase subunit delta: MSMAS_1646; coenzyme F420 hydrogenase subunit gamma: MSMAS_1647.
Coenzyme F420 => Coenzyme F420-3. ATP + Coenzyme F420 + L-Glutamate <=> ADP + Coenzyme F420-3 + Orthophosphate (R09401, EC 6.3.2.32). Catalysed by gamma-F420-2:alpha-L-glutamate ligase: MSMAS_2353.
Formaldehyde => Formate. Formaldehyde + NAD+ + H2O <=> Formate + NADH + H+ (R00604, EC 1.2.1.46). Catalysed by glutathione-independent formaldehyde dehydrogenase: MSMAS_0570.
5,6,7,8-Tetrahydromethanopterin + Formaldehyde => 5,10-Methylenetetrahydromethanopterin. 5,6,7,8-Tetrahydromethanopterin + Formaldehyde <=> 5,10-Methylenetetrahydromethanopterin + H2O (R08058, EC 4.2.1.147). Catalysed by bifunctional enzyme Fae/Hps: MSMAS_0037.
D-Fructose 6-phosphate => D-Fructose 1,6-bisphosphate. ADP + D-Fructose 6-phosphate <=> AMP + D-Fructose 1,6-bisphosphate (R05805, EC 2.7.1.146). Catalysed by ADP-dependent phosphofructokinase/glucokinase: MSMAS_0831, MSMAS_0832.

[Other genes on the map]
MSMAS_0360: putative ABC transporter ATP-binding protein [K00400]
MSMAS_0394: Methyl coenzyme M reductase system component A2 [K00400]
MSMAS_0071: Methyl coenzyme M reductase operon protein C [K03421]
MSMAS_0070: Methyl coenzyme M reductase operon protein D [K03422]

This pathway is Methane metabolism - Methanosarcina mazei S-6.
KEGG pathway mmj00680
Class: Metabolism > Energy metabolism

[Modules complete in this genome]
Serine biosynthesis, glycerate-3P => serine (M00020)
Methanogenesis, methanol => methane (M00356)
Methanogenesis, acetate => methane (M00357)
F420 biosynthesis, archaea (M00378)
Acetyl-CoA pathway, CO2 => acetyl-CoA (M00422)
Methanogenesis, methylamine/dimethylamine/trimethylamine => methane (M00563)
2-Oxocarboxylic acid chain extension, 2-oxoglutarate => 2-oxoadipate => 2-oxopimelate => 2-oxosuberate (M00608)
Methanogenesis, CO2 => methane (M00567)
Methanofuran biosynthesis (M00935)
